Degradation of aromatic compounds - Rhodococcus sp. WB9
KEGG pathway rhwb01220
Organism: Rhodococcus sp. WB9 (Prokaryotes > Bacteria > Actinomycetota > Rhodococcus)
Derived from the reference map by orthology, which does not show that the pathway is active here.
Class: Pathway map

Microorganisms are known to be capable of degrading diverse chemical substances including man-made chemicals in the environment that are mostly aromatic compounds. This diagram illustrates combination patterns of reaction modules for biodegradation of aromatic compounds, consisting of three main types of ring dihydroxylation modules, followed by meta- or ortho-cleavage modules, together with an optional preprocessing module for converting methyl group to carboxyl group on the aromatic ring.

## Benzoate degradation, benzoate => catechol / methylbenzoate => methylcatechol (module M00551, complete in this genome)
1. Benzoate => (1R,6S)-1,6-Dihydroxycyclohexa-2,4-diene-1-carboxylate. Benzoate + NADH + H+ + Oxygen <=> (1R,6S)-1,6-Dihydroxycyclohexa-2,4-diene-1-carboxylate + NAD+ (R05621, EC 1.14.12.10). Catalysed by benzoate/toluate 1,2-dioxygenase subunit alpha: benA (FND50_30115); benzoate/toluate 1,2-dioxygenase subunit beta: benB (FND50_30120); benzoate/toluate 1,2-dioxygenase reductase component: FND50_30125.
2. (1R,6S)-1,6-Dihydroxycyclohexa-2,4-diene-1-carboxylate => Catechol. (1R,6S)-1,6-Dihydroxycyclohexa-2,4-diene-1-carboxylate + NAD+ <=> Catechol + NADH + CO2 + H+ (R00813, EC 1.3.1.25). Catalysed by dihydroxycyclohexadiene carboxylate dehydrogenase: FND50_30130.
3. New starting compound: Toluate => cis-1,2-Dihydroxy-4-methylcyclohexa-3,5-diene-1-carboxylate. Toluate + Oxygen + NADH + H+ <=> cis-1,2-Dihydroxy-4-methylcyclohexa-3,5-diene-1-carboxylate + NAD+ (R05290, EC 1.14.12.-). Catalysed by benzoate/toluate 1,2-dioxygenase subunit alpha: benA; benzoate/toluate 1,2-dioxygenase subunit beta: benB; benzoate/toluate 1,2-dioxygenase reductase component: FND50_30125.
4. cis-1,2-Dihydroxy-4-methylcyclohexa-3,5-diene-1-carboxylate => 4-Methylcatechol. cis-1,2-Dihydroxy-4-methylcyclohexa-3,5-diene-1-carboxylate + NAD+ <=> 4-Methylcatechol + CO2 + NADH + H+ (R05292, EC 1.3.1.67). Catalysed by dihydroxycyclohexadiene carboxylate dehydrogenase: FND50_30130.
5. New starting compound: o-Toluate => 1,2-Dihydroxy-6-methylcyclohexa-3,5-dienecarboxylate. o-Toluate + Oxygen + NADH + H+ <=> 1,2-Dihydroxy-6-methylcyclohexa-3,5-dienecarboxylate + NAD+ (R05428, EC 1.14.12.-). Catalysed by benzoate/toluate 1,2-dioxygenase subunit alpha: benA; benzoate/toluate 1,2-dioxygenase subunit beta: benB; benzoate/toluate 1,2-dioxygenase reductase component: FND50_30125.
6. 1,2-Dihydroxy-6-methylcyclohexa-3,5-dienecarboxylate => 2,3-Dihydroxytoluene. 1,2-Dihydroxy-6-methylcyclohexa-3,5-dienecarboxylate + NAD+ <=> 2,3-Dihydroxytoluene + NADH + CO2 + H+ (R05314, EC 1.3.1.68). Catalysed by dihydroxycyclohexadiene carboxylate dehydrogenase: FND50_30130.
7. New starting compound: m-Methylbenzoate => 1,6-Dihydroxy-5-methylcyclohexa-2,4-dienecarboxylate. m-Methylbenzoate + NADH + Oxygen + H+ <=> 1,6-Dihydroxy-5-methylcyclohexa-2,4-dienecarboxylate + NAD+ (R05665, EC 1.14.12.-). Catalysed by benzoate/toluate 1,2-dioxygenase subunit alpha: benA; benzoate/toluate 1,2-dioxygenase subunit beta: benB; benzoate/toluate 1,2-dioxygenase reductase component: FND50_30125.
8. 1,6-Dihydroxy-5-methylcyclohexa-2,4-dienecarboxylate => 2,3-Dihydroxytoluene. 1,6-Dihydroxy-5-methylcyclohexa-2,4-dienecarboxylate + NAD+ <=> 2,3-Dihydroxytoluene + CO2 + NADH + H+ (R05309, EC 1.3.1.-). Catalysed by dihydroxycyclohexadiene carboxylate dehydrogenase: FND50_30130.

## Trans-cinnamate degradation, trans-cinnamate => acetyl-CoA (module M00545, complete in this genome)
1. trans-Cinnamate => cis-3-(3-Carboxyethenyl)-3,5-cyclohexadiene-1,2-diol. trans-Cinnamate + Oxygen + NADH + H+ <=> cis-3-(3-Carboxyethenyl)-3,5-cyclohexadiene-1,2-diol + NAD+ (R06783, EC 1.14.12.19). Catalysed by 3-phenylpropionate/trans-cinnamate dioxygenase ferredoxin reductase component: FND50_04100, FND50_05420, FND50_24875, FND50_27215, FND50_30980; 3-phenylpropionate/trans-cinnamate dioxygenase ferredoxin component: FND50_04110, FND50_05665.
2. cis-3-(3-Carboxyethenyl)-3,5-cyclohexadiene-1,2-diol => trans-2,3-Dihydroxycinnamate. Reaction R06785. No gene is listed for this step.
3. From the substrate of step 1: trans-Cinnamate => trans-3-Hydroxycinnamate. Reaction R06781. No gene is listed for this step.
4. trans-3-Hydroxycinnamate => trans-2,3-Dihydroxycinnamate. trans-3-Hydroxycinnamate + Oxygen + NADH + H+ <=> trans-2,3-Dihydroxycinnamate + H2O + NAD+ (R06787, EC 1.14.13.127). Catalysed by 3-(3-hydroxy-phenyl)propionate hydroxylase: FND50_00060, FND50_01335, FND50_27420, FND50_34220.
5. trans-2,3-Dihydroxycinnamate => 2-Hydroxy-6-ketononatrienedioate. trans-2,3-Dihydroxycinnamate + Oxygen <=> 2-Hydroxy-6-ketononatrienedioate (R06788, EC 1.13.11.16). Catalysed by 2,3-dihydroxyphenylpropionate 1,2-dioxygenase: FND50_21755.
6. 2-Hydroxy-6-ketononatrienedioate => 2-Hydroxy-2,4-pentadienoate. 2-Hydroxy-6-ketononatrienedioate + H2O <=> 2-Hydroxy-2,4-pentadienoate + Fumarate (R06789, EC 3.7.1.14). Catalysed by 2-hydroxy-6-oxonona-2,4-dienedioate hydrolase: FND50_12120, FND50_21760.
7. 2-Hydroxy-2,4-pentadienoate => 4-Hydroxy-2-oxopentanoate. 2-Hydroxy-2,4-pentadienoate + H2O <=> 4-Hydroxy-2-oxopentanoate (R02601, EC 4.2.1.80). Catalysed by 2-keto-4-pentenoate hydratase: FND50_01665, FND50_04880, FND50_11295, FND50_21710.
8. 4-Hydroxy-2-oxopentanoate => Acetaldehyde. Acetaldehyde + Pyruvate <=> 4-Hydroxy-2-oxopentanoate (R00750, EC 4.1.3.39). Catalysed by 4-hydroxy 2-oxovalerate aldolase: dmpG (FND50_01595), dmpG (FND50_04890), dmpG (FND50_11305), dmpG (FND50_21700).
9. Acetaldehyde => Acetyl-CoA. Acetaldehyde + CoA + NAD+ <=> Acetyl-CoA + NADH + H+ (R00228, EC 1.2.1.10). Catalysed by acetaldehyde dehydrogenase: FND50_01590, FND50_04885, FND50_11300, FND50_21705.

## Catechol ortho-cleavage, catechol => 3-oxoadipate (module M00568, complete in this genome)
1. Catechol => cis,cis-Muconate. Catechol + Oxygen <=> cis,cis-Muconate (R00817, EC 1.13.11.1). Catalysed by catechol 1,2-dioxygenase: catA (FND50_30060), catA (FND50_30880).
2. cis,cis-Muconate <=> (S)-5-Oxo-2,5-dihydrofuran-2-acetate (R06989, EC 5.5.1.1). Catalysed by muconate cycloisomerase: FND50_30055.
3. (S)-5-Oxo-2,5-dihydrofuran-2-acetate <=> 2-Oxo-2,3-dihydrofuran-5-acetate (R06990, EC 5.3.3.4). Catalysed by muconolactone D-isomerase: catC (FND50_30050).
4. 2-Oxo-2,3-dihydrofuran-5-acetate => 3-Oxoadipate. 2-Oxo-2,3-dihydrofuran-5-acetate + H2O <=> 3-Oxoadipate (R02991, EC 3.1.1.24). Catalysed by 3-oxoadipate enol-lactonase / 4-carboxymuconolactone decarboxylase: pcaD (FND50_24660).

## Catechol meta-cleavage, catechol => acetyl-CoA / 4-methylcatechol => propanoyl-CoA (module M00569, partly present)
1. Catechol => 2-Hydroxymuconate semialdehyde. Reaction R00816. No gene is listed for this step.
2. 2-Hydroxymuconate semialdehyde => 2-Hydroxymuconate. 2-Hydroxymuconate semialdehyde + NAD+ + H2O <=> 2-Hydroxymuconate + NADH + H+ (R02762, EC 1.2.1.85). Catalysed by aminomuconate-semialdehyde/2-hydroxymuconate-6-semialdehyde dehydrogenase: FND50_01600.
3. 2-Hydroxymuconate <=> gamma-Oxalocrotonate (R03966, EC 5.3.2.6). Catalysed by 4-oxalocrotonate tautomerase: FND50_01655, FND50_23070, FND50_33620.
4. gamma-Oxalocrotonate => 2-Hydroxy-2,4-pentadienoate. gamma-Oxalocrotonate <=> 2-Hydroxy-2,4-pentadienoate + CO2 (R02602, EC 4.1.1.77). Catalysed by 2-oxo-3-hexenedioate decarboxylase: FND50_01660.
Alternative to steps 2-4: 2-Hydroxymuconate semialdehyde => 2-Hydroxy-2,4-pentadienoate. 2-Hydroxy-2,4-pentadienoate + Formate <=> 2-Hydroxymuconate semialdehyde + H2O (R02604, EC 3.7.1.9). Catalysed by 2-hydroxymuconate-semialdehyde hydrolase: FND50_21730.
5. 2-Hydroxy-2,4-pentadienoate => 4-Hydroxy-2-oxopentanoate. Reaction R02601 (FND50_01665, FND50_04880, FND50_11295, FND50_21710), as in step 7 of module M00545.
6. 4-Hydroxy-2-oxopentanoate => Pyruvate + Acetaldehyde. Reaction R00750 (dmpG), as in step 8 of module M00545.
7. Acetaldehyde => Acetyl-CoA. Reaction R00228 (FND50_01590, FND50_04885, FND50_11300, FND50_21705), as in step 9 of module M00545.
8. New starting compound: 4-Methylcatechol => 2-Hydroxy-5-methyl-cis,cis-muconic semialdehyde. Reaction R05295. No gene is listed for this step.
9. 2-Hydroxy-5-methyl-cis,cis-muconic semialdehyde => 2-Hydroxy-5-methyl-cis,cis-muconate. 2-Hydroxy-5-methyl-cis,cis-muconic semialdehyde + NAD+ + H2O <=> 2-Hydroxy-5-methyl-cis,cis-muconate + NADH + H+ (R05353, EC 1.2.1.85). Catalysed by aminomuconate-semialdehyde/2-hydroxymuconate-6-semialdehyde dehydrogenase: FND50_01600.
10. 2-Hydroxy-5-methyl-cis,cis-muconate <=> 2-Oxo-5-methyl-cis-muconate (R05389, EC 5.3.2.6). Catalysed by 4-oxalocrotonate tautomerase: FND50_01655, FND50_23070, FND50_33620.
11. 2-Oxo-5-methyl-cis-muconate => 2-Hydroxy-cis-hex-2,4-dienoate. 2-Oxo-5-methyl-cis-muconate <=> 2-Hydroxy-cis-hex-2,4-dienoate + CO2 (R05374, EC 4.1.1.77). Catalysed by 2-oxo-3-hexenedioate decarboxylase: FND50_01660.
Alternative to steps 9-11: 2-Hydroxy-5-methyl-cis,cis-muconic semialdehyde => 2-Hydroxy-cis-hex-2,4-dienoate. 2-Hydroxy-5-methyl-cis,cis-muconic semialdehyde + H2O <=> Formate + 2-Hydroxy-cis-hex-2,4-dienoate (R05865, EC 3.7.1.9). Catalysed by 2-hydroxymuconate-semialdehyde hydrolase: FND50_21730.
12. 2-Hydroxy-cis-hex-2,4-dienoate => 4-Hydroxy-2-oxohexanoic acid. Reaction R05864. No gene is listed for this step.
13. 4-Hydroxy-2-oxohexanoic acid => Pyruvate + Propanal. Reaction R05298. No gene is listed for this step.
14. Propanal => Propanoyl-CoA. Reaction R09097. No gene is listed for this step.

## Xylene degradation, xylene => methylbenzoate (module M00537, partly present)
1. p-Xylene => 4-Methylbenzyl alcohol. Reaction R05288. No gene is listed for this step.
2. 4-Methylbenzyl alcohol => p-Tolualdehyde. 4-Methylbenzyl alcohol + NAD+ <=> p-Tolualdehyde + NADH + H+ (R05282, EC 1.1.1.90). Catalysed by aryl-alcohol dehydrogenase: FND50_05415, FND50_05815.
3. p-Tolualdehyde => Toluate. p-Tolualdehyde + NADP+ + H2O <=> Toluate + NADPH + H+ (R05289, EC 1.2.1.28). Catalysed by benzaldehyde dehydrogenase (NAD): FND50_31610.
4. New starting compound: o-Xylene => 2-Methylbenzyl alcohol. Reaction R05442. No gene is listed for this step.
5. 2-Methylbenzyl alcohol => 2-Methylbenzaldehyde. 2-Methylbenzyl alcohol + NAD+ <=> 2-Methylbenzaldehyde + NADH + H+ (R05348, EC 1.1.1.90). Catalysed by aryl-alcohol dehydrogenase: FND50_05415, FND50_05815.
6. 2-Methylbenzaldehyde => o-Toluate. 2-Methylbenzaldehyde + NADP+ + H2O <=> o-Toluate + NADPH + H+ (R05663, EC 1.2.1.28). Catalysed by benzaldehyde dehydrogenase (NAD): FND50_31610.
7. New starting compound: m-Xylene => 3-Methylbenzyl alcohol. Reaction R05443. No gene is listed for this step.
8. 3-Methylbenzyl alcohol => 3-Methylbenzaldehyde. 3-Methylbenzyl alcohol + NAD+ <=> 3-Methylbenzaldehyde + NADH + H+ (R05347, EC 1.1.1.90). Catalysed by aryl-alcohol dehydrogenase: FND50_05415, FND50_05815.
9. 3-Methylbenzaldehyde => m-Methylbenzoate. 3-Methylbenzaldehyde + NADP+ + H2O <=> m-Methylbenzoate + NADPH + H+ (R05664, EC 1.2.1.28). Catalysed by benzaldehyde dehydrogenase (NAD): FND50_31610.

## Toluene degradation, toluene => benzoate (module M00538, partly present)
1. Toluene => Benzyl alcohol. Reaction R02550. No gene is listed for this step.
2. Benzyl alcohol => Benzaldehyde. Benzyl alcohol + NAD+ <=> Benzaldehyde + NADH + H+ (R01763, EC 1.1.1.90). Catalysed by aryl-alcohol dehydrogenase: FND50_05415, FND50_05815.
3. Benzaldehyde => Benzoate. Benzaldehyde + NAD+ + H2O <=> Benzoate + NADH + H+ (R01419, EC 1.2.1.28). Catalysed by benzaldehyde dehydrogenase (NAD): FND50_31610.

## Further reactions
p-Cumate => cis-2,3-Dihydroxy-2,3-dihydro-p-cumate. p-Cumate + Oxygen + NADH + H+ <=> cis-2,3-Dihydroxy-2,3-dihydro-p-cumate + NAD+ (R05247, EC 1.14.12.25). Catalysed by p-cumate 2,3-dioxygenase subunit alpha: FND50_05675; p-cumate 2,3-dioxygenase subunit beta: FND50_05670.
cis-2,3-Dihydroxy-2,3-dihydro-p-cumate => 2,3-Dihydroxy-p-cumate. cis-2,3-Dihydroxy-2,3-dihydro-p-cumate + NAD+ <=> 2,3-Dihydroxy-p-cumate + NADH + H+ (R05240, EC 1.3.1.58). Catalysed by 2,3-dihydroxy-2,3-dihydro-p-cumate dehydrogenase: FND50_05660.
2-Hydroxycyclohexane-1-carbonyl-CoA => 2-Oxocyclohexane-1-carbonyl-CoA. 2-Hydroxycyclohexane-1-carbonyl-CoA + NAD+ <=> 2-Oxocyclohexane-1-carbonyl-CoA + NADH + H+ (R05582, EC 1.1.1.-). Catalysed by 2-hydroxycyclohexanecarboxyl-CoA dehydrogenase: FND50_05510, FND50_31465.
Phthalate => cis-4,5-Dihydroxycyclohexa-1(6),2-diene-1,2-dicarboxylate. Phthalate + Oxygen + NADH + H+ <=> cis-4,5-Dihydroxycyclohexa-1(6),2-diene-1,2-dicarboxylate + NAD+ (R03630, EC 1.14.12.7). Catalysed by phthalate 4,5-dioxygenase: FND50_32995.
Succinate + 2-Hydroxy-2,4-pentadienoate => 2-Hydroxy-6-oxonona-2,4-diene-1,9-dioate. 2-Hydroxy-2,4-pentadienoate + Succinate <=> 2-Hydroxy-6-oxonona-2,4-diene-1,9-dioate + H2O (R02603, EC 3.7.1.14). Catalysed by 2-hydroxy-6-oxonona-2,4-dienedioate hydrolase: FND50_12120, FND50_21760.
4-Methylcatechol => 3-Methyl-cis,cis-hexadienedioate. 4-Methylcatechol + Oxygen <=> 3-Methyl-cis,cis-hexadienedioate (R05299, EC 1.13.11.1). Catalysed by catechol 1,2-dioxygenase: catA.
3-Methyl-cis,cis-hexadienedioate <=> 3-Methylmuconolactone (R09229, EC 5.5.1.1). Catalysed by muconate cycloisomerase: FND50_30055.
Toluate => cis-1,2-Dihydroxy-4-methylcyclohexa-3,5-diene-1-carboxylate. Toluate + Oxygen + NADPH + H+ <=> cis-1,2-Dihydroxy-4-methylcyclohexa-3,5-diene-1-carboxylate + NADP+ (R05291, EC 1.14.12.-). Catalysed by benzoate/toluate 1,2-dioxygenase subunit alpha: benA; benzoate/toluate 1,2-dioxygenase subunit beta: benB; benzoate/toluate 1,2-dioxygenase reductase component: FND50_30125.
cis-1,2-Dihydroxy-4-methylcyclohexa-3,5-diene-1-carboxylate => 4-Methylcatechol. cis-1,2-Dihydroxy-4-methylcyclohexa-3,5-diene-1-carboxylate + NADP+ <=> 4-Methylcatechol + CO2 + NADPH + H+ (R05293, EC 1.3.1.67). Catalysed by dihydroxycyclohexadiene carboxylate dehydrogenase: FND50_30130.
3,4-Dihydroxybenzoate => 3-Carboxy-cis,cis-muconate. 3,4-Dihydroxybenzoate + Oxygen <=> 3-Carboxy-cis,cis-muconate (R01631, EC 1.13.11.3). Catalysed by protocatechuate 3,4-dioxygenase, alpha subunit: pcaG (FND50_24650); protocatechuate 3,4-dioxygenase, beta subunit: pcaH (FND50_24645).
3-Carboxy-cis,cis-muconate => 2-Carboxy-2,5-dihydro-5-oxofuran-2-acetate. 2-Carboxy-2,5-dihydro-5-oxofuran-2-acetate <=> 3-Carboxy-cis,cis-muconate (R03307, EC 5.5.1.2). Catalysed by 3-carboxy-cis,cis-muconate cycloisomerase: pcaB (FND50_24655).
2-Carboxy-2,5-dihydro-5-oxofuran-2-acetate => 2-Oxo-2,3-dihydrofuran-5-acetate. 2-Carboxy-2,5-dihydro-5-oxofuran-2-acetate <=> 2-Oxo-2,3-dihydrofuran-5-acetate + CO2 (R03470, EC 4.1.1.44). Catalysed by 4-carboxymuconolactone decarboxylase: FND50_06150, FND50_07300, FND50_31090, FND50_32380; 3-oxoadipate enol-lactonase / 4-carboxymuconolactone decarboxylase: pcaD.
4-Hydroxybenzoate => 3,4-Dihydroxybenzoate. 4-Hydroxybenzoate + Oxygen + NADPH + H+ <=> 3,4-Dihydroxybenzoate + NADP+ + H2O (R01298, EC 1.14.13.2). Catalysed by p-hydroxybenzoate 3-monooxygenase: FND50_31035.
Benzoate => (1R,6S)-1,6-Dihydroxycyclohexa-2,4-diene-1-carboxylate. Benzoate + NADPH + H+ + Oxygen <=> (1R,6S)-1,6-Dihydroxycyclohexa-2,4-diene-1-carboxylate + NADP+ (R05622, EC 1.14.12.10). Catalysed by benzoate/toluate 1,2-dioxygenase subunit alpha: benA; benzoate/toluate 1,2-dioxygenase subunit beta: benB; benzoate/toluate 1,2-dioxygenase reductase component: FND50_30125.
3-Hydroxybenzaldehyde => 3-Hydroxybenzoate. 3-Hydroxybenzaldehyde + NAD+ + H2O <=> 3-Hydroxybenzoate + NADH + H+ (R07667, EC 1.2.1.28). Catalysed by benzaldehyde dehydrogenase (NAD): FND50_31610.
epsilon-Caprolactone => 6-Hydroxyhexanoic acid. epsilon-Caprolactone + H2O <=> 6-Hydroxyhexanoic acid (R03751, EC 3.1.1.83). Catalysed by epsilon-lactone hydrolase: FND50_32810, FND50_33400.
Adipate semialdehyde => Adipate. Adipate semialdehyde + NADP+ + H2O <=> Adipate + NADPH + H+ (R05099, EC 1.2.1.4). Catalysed by NADP-dependent aldehyde dehydrogenase: FND50_33035.
4-Hydroxyphenylacetate => 3,4-Dihydroxyphenylacetate. 4-Hydroxyphenylacetate + Oxygen + NADH + H+ <=> 3,4-Dihydroxyphenylacetate + NAD+ + H2O (R02698, EC 1.14.14.9). Catalysed by 4-hydroxyphenylacetate 3-monooxygenase: FND50_27050, FND50_30095, FND50_30875; flavin reductase (NADH): hpaC (FND50_31870).
3,4-Dihydroxy-9,10-secoandrosta-1,3,5(10)-triene-9,17-dione => 3-Hydroxy-5,9,17-trioxo-4,5:9,10-disecoandrosta-1(10),2-dien-4-oate. 3,4-Dihydroxy-9,10-secoandrosta-1,3,5(10)-triene-9,17-dione + Oxygen <=> 3-Hydroxy-5,9,17-trioxo-4,5:9,10-disecoandrosta-1(10),2-dien-4-oate (R04597, EC 1.13.11.25). Catalysed by 3,4-dihydroxy-9,10-secoandrosta-1,3,5(10)-triene-9,17-dione 4,5-dioxygenase: FND50_04920, bphC (FND50_11315), bphC (FND50_30745).
3-Hydroxy-5,9,17-trioxo-4,5:9,10-disecoandrosta-1(10),2-dien-4-oate => 3-[(3aS,4S,7aS)-7a-Methyl-1,5-dioxo-octahydro-1H-inden-4-yl]propanoate. 3-Hydroxy-5,9,17-trioxo-4,5:9,10-disecoandrosta-1(10),2-dien-4-oate + H2O <=> 3-[(3aS,4S,7aS)-7a-Methyl-1,5-dioxo-octahydro-1H-inden-4-yl]propanoate + (2Z,4Z)-2-Hydroxyhexa-2,4-dienoate (R09883, EC 3.7.1.17). Catalysed by 4,5:9,10-diseco-3-hydroxy-5,9,17-trioxoandrosta-1(10),2-diene-4-oate hydrolase: FND50_04915, FND50_34225.
2-Hydroxy-6-oxoocta-2,4,7-trienoate => Acrylic acid + 2-Hydroxy-2,4-pentadienoate. 2-Hydroxy-6-oxoocta-2,4,7-trienoate + H2O <=> 2-Hydroxy-2,4-pentadienoate + Acrylic acid (R05362, EC 3.7.1.9). Catalysed by 2-hydroxymuconate-semialdehyde hydrolase: FND50_21730.
2,4-Dichlorophenol => 3,5-Dichlorocatechol. 2,4-Dichlorophenol + Oxygen + NADPH + H+ <=> 3,5-Dichlorocatechol + NADP+ + H2O (R03997, EC 1.14.13.20). Catalysed by 2,4-dichlorophenol 6-monooxygenase: FND50_12115.
4-Chlorophenol => 4-Chlorocatechol. 4-Chlorophenol + Oxygen + NADPH + H+ <=> 4-Chlorocatechol + NADP+ + H2O (R05441, EC 1.14.13.20). Catalysed by 2,4-dichlorophenol 6-monooxygenase: FND50_12115.
Phenanthrene-3,4-diol => 2-Hydroxy-2H-benzo[h]chromene-2-carboxylate. Phenanthrene-3,4-diol + Oxygen <=> 2-Hydroxy-2H-benzo[h]chromene-2-carboxylate (R05650, EC 1.13.11.-). Catalysed by extradiol dioxygenase: FND50_34230.
(4R,7R)-4-Isopropenyl-7-methyl-2-oxo-oxepanone => (3R)-6-Hydroxy-3-isopropenyl-heptanoate. (4R,7R)-4-Isopropenyl-7-methyl-2-oxo-oxepanone + H2O <=> (3R)-6-Hydroxy-3-isopropenyl-heptanoate (R06390, EC 3.1.1.83). Catalysed by epsilon-lactone hydrolase: FND50_32810, FND50_33400.
3-(3-Hydroxyphenyl)propanoic acid => 3-(2,3-Dihydroxyphenyl)propanoate. 3-(3-Hydroxyphenyl)propanoic acid + Oxygen + NADH + H+ <=> 3-(2,3-Dihydroxyphenyl)propanoate + H2O + NAD+ (R06786, EC 1.14.13.127). Catalysed by 3-(3-hydroxy-phenyl)propionate hydroxylase: FND50_00060, FND50_01335, FND50_27420, FND50_34220.
3-(2,3-Dihydroxyphenyl)propanoate => 2-Hydroxy-6-oxonona-2,4-diene-1,9-dioate. 3-(2,3-Dihydroxyphenyl)propanoate + Oxygen <=> 2-Hydroxy-6-oxonona-2,4-diene-1,9-dioate (R04376, EC 1.13.11.16). Catalysed by 2,3-dihydroxyphenylpropionate 1,2-dioxygenase: FND50_21755.
Phenylpropanoate => cis-3-(Carboxy-ethyl)-3,5-cyclo-hexadiene-1,2-diol. Phenylpropanoate + Oxygen + NADH + H+ <=> cis-3-(Carboxy-ethyl)-3,5-cyclo-hexadiene-1,2-diol + NAD+ (R06782, EC 1.14.12.19). Catalysed by 3-phenylpropionate/trans-cinnamate dioxygenase ferredoxin reductase component: FND50_04100, FND50_05420, FND50_24875, FND50_27215, FND50_30980; 3-phenylpropionate/trans-cinnamate dioxygenase ferredoxin component: FND50_04110, FND50_05665.
1-Hydroxymethylnaphthalene => 1-Naphthaldehyde. 1-Hydroxymethylnaphthalene + NAD+ <=> 1-Naphthaldehyde + NADH + H+ (R06917, EC 1.1.1.1). Catalysed by S-(hydroxymethyl)glutathione dehydrogenase / alcohol dehydrogenase: FND50_09160, FND50_24015, FND50_35095; alcohol dehydrogenase, propanol-preferring: FND50_06615, FND50_28940.
(2-Naphthyl)methanol => 2-Naphthaldehyde. (2-Naphthyl)methanol + NAD+ <=> 2-Naphthaldehyde + NADH + H+ (R06927, EC 1.1.1.1). Catalysed by S-(hydroxymethyl)glutathione dehydrogenase / alcohol dehydrogenase: FND50_09160, FND50_24015, FND50_35095; alcohol dehydrogenase, propanol-preferring: FND50_06615, FND50_28940.
2-Fluorobenzoate => 6-Fluorocyclohexadiene-cis,cis-1,2-diol-1-carboxylate. 2-Fluorobenzoate + NADH + H+ + Oxygen <=> 6-Fluorocyclohexadiene-cis,cis-1,2-diol-1-carboxylate + NAD+ (R08101, EC 1.14.12.10). Catalysed by benzoate/toluate 1,2-dioxygenase subunit alpha: benA; benzoate/toluate 1,2-dioxygenase subunit beta: benB; benzoate/toluate 1,2-dioxygenase reductase component: FND50_30125.
3-Fluorobenzoate => 5-Fluorocyclohexadiene-cis,cis-1,2-diol-1-carboxylate. 3-Fluorobenzoate + NADH + H+ + Oxygen <=> 5-Fluorocyclohexadiene-cis,cis-1,2-diol-1-carboxylate + NAD+ (R08109, EC 1.14.12.10). Catalysed by benzoate/toluate 1,2-dioxygenase subunit alpha: benA; benzoate/toluate 1,2-dioxygenase subunit beta: benB; benzoate/toluate 1,2-dioxygenase reductase component: FND50_30125.
5-Fluorocyclohexadiene-cis,cis-1,2-diol-1-carboxylate => 4-Fluorocatechol. 5-Fluorocyclohexadiene-cis,cis-1,2-diol-1-carboxylate + NAD+ <=> 4-Fluorocatechol + NADH + CO2 + H+ (R08112, EC 1.3.1.25). Catalysed by dihydroxycyclohexadiene carboxylate dehydrogenase: FND50_30130.
4-Fluorobenzoate => 4-Fluorocyclohexadiene-cis,cis-1,2-diol-1-carboxylate. 4-Fluorobenzoate + NADH + H+ + Oxygen <=> 4-Fluorocyclohexadiene-cis,cis-1,2-diol-1-carboxylate + NAD+ (R08110, EC 1.14.12.10). Catalysed by benzoate/toluate 1,2-dioxygenase subunit alpha: benA; benzoate/toluate 1,2-dioxygenase subunit beta: benB; benzoate/toluate 1,2-dioxygenase reductase component: FND50_30125.
4-Fluorocyclohexadiene-cis,cis-1,2-diol-1-carboxylate => 4-Fluorocatechol. 4-Fluorocyclohexadiene-cis,cis-1,2-diol-1-carboxylate + NAD+ <=> 4-Fluorocatechol + NADH + CO2 + H+ (R08113, EC 1.3.1.25). Catalysed by dihydroxycyclohexadiene carboxylate dehydrogenase: FND50_30130.

## Modules complete in this genome
Trans-cinnamate degradation, trans-cinnamate => acetyl-CoA (M00545)
Benzoate degradation, benzoate => catechol / methylbenzoate => methylcatechol (M00551)
Catechol ortho-cleavage, catechol => 3-oxoadipate (M00568)
